Cardiolipin Biosynthesis CL(18:1(9Z)/20:4(5Z,8Z,11Z,14Z)/22:5(7Z,10Z,13Z,16Z,19Z)/20:3(11Z,14Z,17Z)) (SMP0293140)

Organism: Mus musculus
Category: Metabolite Pathway / Metabolic

Summary
Cardiolipin (CL) is an important component of the inner mitochondrial membrane where it constitutes about 20% of the total lipid composition. It is essential for the optimal function of numerous enzymes that are involved in mitochondrial energy metabolism (Wikipedia). Cardiolipin biosynthesis occurs mainly in the mitochondria, but there also exists an alternative synthesis route for CDP-diacylglycerol that takes place in the endoplasmic reticulum. This second route may supplement this pathway. All membrane-localized enzymes are coloured dark green in the image. First, dihydroxyacetone phosphate (or glycerone phosphate) from glycolysis is used by the cytosolic enzyme glycerol-3-phosphate dehydrogenase [NAD(+)] to synthesize sn-glycerol 3-phosphate. Second, the mitochondrial outer membrane enzyme glycerol-3-phosphate acyltransferase esterifies an acyl-group to the sn-1 position of sn-glycerol 3-phosphate to form 1-acyl-sn-glycerol 3-phosphate (lysophosphatidic acid or LPA). Third, the enzyme 1-acyl-sn-glycerol-3-phosphate acyltransferase converts LPA into phosphatidic acid (PA or 1,2-diacyl-sn-glycerol 3-phosphate) by esterifying an acyl-group to the sn-2 position of the glycerol backbone. PA is then transferred to the inner mitochondrial membrane to continue cardiolipin synthesis. Fourth, magnesium-dependent phosphatidate cytidylyltransferase catalyzes the conversion of PA into CDP-diacylglycerol. Fifth, CDP-diacylglycerol--glycerol-3-phosphate 3-phosphatidyltransferase synthesizes phosphatidylglycerophosphate (PGP). Sixth, phosphatidylglycerophosphatase and protein-tyrosine phosphatase dephosphorylates PGP to form phosphatidylglycerol (PG). Last, cardiolipin synthase catalyzes the synthesis of cardiolipin by transferring a phosphatidyl group from a second CDP-diacylglycerol to PG. It requires a divalent metal cation cofactor.

Reactions among these elements
1. Dihydroxyacetone phosphate + NADH => Glycerol 3-phosphate + NAD; catalysed by Glycerol-3-phosphate dehydrogenase [NAD(+)], cytoplasmic (Gpd1)
2. Oleoyl-CoA + Glycerol 3-phosphate => Coenzyme A + LysoPA(18:1(9Z)/0:0); catalysed by Glycerol-3-phosphate acyltransferase (Gpam), glycerol-3-phosphate acyltransferase
3. LysoPA(18:1(9Z)/0:0) + Arachidonyl-CoA => PA(18:1(9Z)/20:4(5Z,8Z,11Z,14Z)) + Coenzyme A; catalysed by 1-Acyl-sn-glycerol-3-phosphate acyltransferase epsilon (Agpat5)
4. Cytidine triphosphate + PA(18:1(9Z)/20:4(5Z,8Z,11Z,14Z)) => Pyrophosphate + CDP-DG(18:1(9Z)/20:4(5Z,8Z,11Z,14Z)); catalysed by Phosphatidate cytidylyltransferase 2 (Cds2)
5. CDP-DG(18:1(9Z)/20:4(5Z,8Z,11Z,14Z)) + Glycerol 3-phosphate => PGP(18:1(9Z)/20:4(5Z,8Z,11Z,14Z)) + Cytidine monophosphate; catalysed by CDP-diacylglycerol--glycerol-3-phosphate 3-phosphatidyltransferase, mitochondrial (Pgs1)

Proteins
Glycerol-3-phosphate dehydrogenase [NAD(+)], cytoplasmic (Gpd1, P13707); Glycerol-3-phosphate dehydrogenase [NAD(+)], cytoplasmic (Gpd1, Q5DTS5); 1-Acyl-sn-glycerol-3-phosphate acyltransferase epsilon (Agpat5, Q9D1E8); 1-acyl-sn-glycerol-3-phosphate acyltransferase epsilon (Agpat5, Q8CGN6); Phosphatidate cytidylyltransferase 2 (Cds2, Q99L43); Phosphatidate cytidylyltransferase 2 (Cds2, Q6NSU1); CDP-diacylglycerol--glycerol-3-phosphate 3-phosphatidyltransferase, mitochondrial (Pgs1, Q8BHF7); CDP-diacylglycerol--glycerol-3-phosphate 3-phosphatidyltransferase, mitochondrial (Pgs1, Q8R4R7); Phosphatidylglycerophosphatase and protein-tyrosine phosphatase 1 (Ptpmt1, Q66GT5); Phosphatidylglycerophosphatase and protein-tyrosine phosphatase 1 (Ptpmt1, Q9D622); Glycerol-3-phosphate acyltransferase; Cardiolipin synthase

Genes in the diagram
Gpam, Crls1

Metabolites
Arachidonyl-CoA; CDP-DG(18:1(9Z)/20:4(5Z,8Z,11Z,14Z)); Coenzyme A; Cytidine monophosphate; Cytidine triphosphate; Dihydroxyacetone phosphate; Glycerol 3-phosphate; Hydrogen Ion; LysoPA(18:1(9Z)/0:0); NAD; NADH; Oleoyl-CoA; PA(18:1(9Z)/20:4(5Z,8Z,11Z,14Z)); PG(16:0/16:0); PGP(18:1(9Z)/20:4(5Z,8Z,11Z,14Z)); Phosphate; Pyrophosphate; Water

References
PMID 3027100, PMID 3755721, PMID 3015943, PMID 1721057, PMID 16682971, PMID 16141072